Lahtvee2016 - Automatically generated model for S. cerevisiae - etoh20_1 (BioModels MODEL1511100000), a genome-scale metabolic model of Saccharomyces cerevisiae: subsystems with one or two reactions

- sn-glycerol 3-phosphate + H2O -> glycerol + phosphate in the cytosol. (DL)-glycerol-3-phosphatase 2 (EC 3.1.3.-), no gene assigned.
Subsystem: Aminosugars metabolism

- acetyl-CoA + L-glutamate <-> coenzyme A + N-acetyl-L-glutamate in the mitochondria. N-acteylglutamate synthase, mitochondrial, no gene assigned.
Subsystem: Arginine and Proline Metabolism

- L-asparagine + H2O -> L-aspartate + NH3 in the cytosol. L-asparaginase 1 (EC 3.5.1.1), no gene assigned.
Subsystem: Asparagine metabolism

- NADP(+) + alpha-D-glucose 6-phosphate <-> NADPH + 6-O-phosphono-D-glucono-1,5-lactone in the cytosol. Glucose-6-phosphate 1-dehydrogenase (EC 1.1.1.49), no gene assigned.
Subsystem: BI

- 2-oxoglutarate + lipoamide <-> S-succinyldihydrolipoamide + CO2 in the mitochondria. oxoglutarate dehydrogenase (lipoamide), no gene assigned.
- S-succinyldihydrolipoamide + coenzyme A <-> succinyl-CoA + dihydrolipoamide in the mitochondria. oxoglutarate dehydrogenase (dihydrolipoamide S-succinyltransferase), no gene assigned.
Subsystem: Citric Acid Cycle

- D-glucose 1-phosphate + UTP <-> UDP-glucose + diphosphate in the cytosol. UTP--glucose-1-phosphate uridylyltransferase (EC 2.7.7.9), no gene assigned.
Subsystem: Galactose metabolism

- oxidized glutathione + NADPH -> 2 glutathione + NADP(+) in the cytosol. Glutathione reductase (EC 1.8.1.7), no gene assigned.
- 2 glutathione + hydrogen peroxide <-> oxidized glutathione + 2 H2O in the cytosol. Glutathione peroxidase 1 (EC 1.11.1.9), no gene assigned.
Subsystem: Glutathione metabolism

- NADP(+) + glycerol -> NADPH + glycerone in the cytosol. Glycerol dehydrogenase (NADP-dependent), no gene assigned.
Subsystem: Glycerolipid Metabolism

- L-serine <-> D-serine in the cytosol. serine racemase; (EC 5.1.1.10, 5.1.1.18), no gene assigned.
Subsystem: Glycine, serine and threonine metabolism

- UDP-glucose -> UDP + glycogen in the cytosol. Glycogen [starch] synthase isoform 1 (EC 2.4.1.11), no gene assigned.
- phosphate + glycogen -> D-glucose 1-phosphate in the cytosol. 1,4-alpha-glucan-branching enzyme (EC 2.4.1.18), no gene assigned.
Subsystem: Glycogen metabolism

- GDP-mannose + dolichyl phosphate -> GDP + dolichyl phosphate D-mannose in the cytosol. Dolichol-phosphate mannosyltransferase (EC 2.4.1.83), no gene assigned.
- dolichyl phosphate D-mannose -> dolichyl phosphate + mannan in the cytosol. Dolichyl-phosphate-mannose--protein mannosyltransferase 1 (EC 2.4.1.109), no gene assigned.
Subsystem: Glycoprotein metabolism

- sucrose [extracellular] + H2O [cytosol] -> alpha-D-glucose [extracellular] + D-fructose [extracellular]. Invertase 2 (EC 3.2.1.26), no gene assigned.
Subsystem: Metabolism of other sugars

- L-cysteine + O-acetyl-L-homoserine <-> acetate + L-cystathionine in the cytosol. metb1, no gene assigned.
Subsystem: Methionine Metabolism

- malonyl-CoA + acyl-carrier protein <-> coenzyme A + malonyl-[acp] in the mitochondria. Malonyl CoA-acyl carrier protein transacylase, mitochondrial (EC 2.3.1.39), no gene assigned.
Subsystem: Mitochondrial type II fatty acid synthase

- ATP + NAD(+) -> ADP + NADP(+) in the mitochondria. NADH kinase POS5, mitochondrial (EC 2.7.1.86), no gene assigned.
- NADP(+) + H2O -> NAD(+) + phosphate in the mitochondria. NADP phosphatase (EC 3.1.2.-), no gene assigned.
Subsystem: Nicotinic acid synthesis from TRP

- ATP + urea + CO2 + H2O <-> ADP + urea-1-carboxylate + phosphate in the cytosol. Urea carboxylase (EC 6.3.4.6), no gene assigned.
- urea-1-carboxylate + H2O -> 2 CO2 + 2 NH3 in the cytosol. Allophanate hydrolase (EC 3.5.1.54), no gene assigned.
Subsystem: Nitrogen metabolism

- 2 reduced glutathione + hydrogen peroxide -> oxidized glutathione + 2 H2O in the cytosol. glutathione peridoxase, no gene assigned.
Subsystem: Other Amino Acid Metabolism

- ATP + myo-inositol hexakisphosphate -> ADP + 5-diphosphoinositol pentakisphosphate in the cytosol. 5-diphosphoinositol-1,2,3,4,6-pentakisphosphate synthase, no gene assigned.
- 5-diphosphoinositol pentakisphosphate + H2O -> myo-inositol hexakisphosphate + phosphate in the cytosol. 5-diphosphoinositol-1,2,3,4,6-pentakisphosphate diphosphohydrolase, no gene assigned.
Subsystem: Phospholipid Metabolism

- P1,P4-bis(5'-adenosyl) tetraphosphate + H2O <-> 2 ADP in the cytosol. Ap4A hydrolase, no gene assigned.
Subsystem: Purine and Pyrimidine Biosynthesis

- ATP + pyridoxamine -> ADP + pyridoxamine 5'-phosphate in the cytosol. Pyridoxine kinase (EC 2.7.1.35), no gene assigned.
- pyridoxamine 5'-phosphate + H2O -> pyridoxamine + phosphate in the cytosol. Hypothetical enzyme (EC 3.1.3.-), no gene assigned.
Subsystem: Pyridoxine (vitamin B6) metabolism

- UDP-glucose -> UDP + 1,3-beta-D-glucan in the cytosol. 1,3-beta-D-glucan-UDP glucosyltransferase (EC 2.4.1.34), no gene assigned.
- H2O + 1,3-beta-D-glucan -> alpha-D-glucose in the cytosol. Glucan 1,3-beta-glucosidase (EC 3.2.1.58), no gene assigned.
Subsystem: Starch and sucrose metabolism

- GDP [mitochondria] + GTP [cytosol] + H(+) [cytosol] -> GDP [cytosol] + GTP [mitochondria] + H(+) [mitochondria]. GTP/GDP translocase, mitochondrial (electroneutral), no gene assigned.
- 2-oxoglutarate [cytosol] + citrate [mitochondria] <-> 2-oxoglutarate [mitochondria] + citrate [cytosol]. AKG transporter, mitochonrial, no gene assigned.
Subsystem: Transport, Mitochondrial

- L-formylkynurenine + H2O <-> L-kynurenine + formate in the cytosol. N-Formyl-L-kynurenine amidohydrolase, no gene assigned.
Subsystem: Tyrosine, Tryptophan, and Phenylalanine Metabolism

- L-cysteine + CTP + (R)-4'-phosphopantothenate -> CMP + diphosphate + N-((R)-4'-phosphopantothenoyl)-L-cysteine in the cytosol. phosphopantothenoylcysteine synthetase, no gene assigned.
Subsystem: Pantothenate and CoA biosynthesis